One subsystem of Path2Models BMID000000141196, a genome-scale metabolic model of Frankia sp. (strain CcI3): 16 reactions and 20 genes.
The model assigns no subsystems; reactions are grouped by the KEGG pathway of their KEGG reaction, so a group may be only a fragment of its pathway. Arrows are two-way because the pipeline did not curate directions.

reaction | equation | compartment | EC | gene rule | PMID
(S)-3-Hydroxybutanoyl-CoA hydro-lyase | H2O + crotonoyl-CoA(4-) <=> (S)-3-hydroxybutanoyl-CoA(4-) | intracellular | 4.2.1.-, 4.2.1.116, 4.2.1.17, 4.2.1.55 | Francci3_1329 or MetaCyc_GI1F_2489_MONOMER or MetaCyc_GI1F_2490_MONOMER | -
(S)-3-Hydroxybutanoyl-CoA:NADP+ oxidoreductase | H(+) + acetoacetyl-CoA(4-) + NADPH <=> (S)-3-hydroxybutanoyl-CoA(4-) + NADP(+) | intracellular | 1.1.1.157, 1.1.1.35 | Francci3_1550 or Francci3_1329 | -
3-oxoadipate:NADP+ oxidoreductase | H(+) + maleylacetate + NADPH <=> NADP(+) + 3-oxoadipate | intracellular | 1.3.1.32 | MetaCyc_GI1F_2978_MONOMER | -
4-carboxymethylbut-3-en-4-olide enol-lactonohydrolase | H2O + 5-oxo-4,5-dihydro-2-furylacetate <=> H(+) + 3-oxoadipate | intracellular | 3.1.1.24 | - | -
Acetyl-CoA:acetyl-CoA C-acetyltransferase | CoA + acetoacetyl-CoA(4-) <=> 2 acetyl-CoA(4-) | intracellular | 2.3.1.16, 2.3.1.9 | Francci3_2244 or Francci3_2502 or Francci3_3687 or Francci3_4451 | -
R05586 | CoA + 3-oxopimeloyl-CoA(5-) <=> acetyl-CoA(4-) + glutaryl-CoA(5-) | intracellular | 2.3.1.- | Francci3_1054 | -
Succinyl-CoA:acetyl-CoA C-acyltransferase | CoA + 3-oxoadipyl-CoA(5-) <=> acetyl-CoA(4-) + succinyl-CoA(5-) | intracellular | 2.3.1.-, 2.3.1.16, 2.3.1.174 | Francci3_1330 or Francci3_2474 or Francci3_2997 | -
acetaldehyde:NAD+ oxidoreductase (CoA-acetylating) | H(+) + NADH(2-) + acetyl-CoA(4-) <=> CoA + acetaldehyde + NAD(+) | intracellular | 1.2.1.10 | MetaCyc_GI1F_1058_MONOMER or MetaCyc_GI1F_3876_MONOMER | -
benzene,NADH:oxygene 1,2-oxidoreductase | H(+) + NADH(2-) + benzene + dioxygen <=> cis-1,2-dihydrobenzene-1,2-diol + NAD(+) | intracellular | 1.14.12.3 | Francci3_1662 or Francci3_3074 | -
2-Hydroxymuconate semialdehyde:NAD+ 6-oxidoreductase | 2-Hydroxymuconate semialdehyde + H2O + NAD(+) <=> H(+) + NADH(2-) + (3E)-2-oxohex-3-enedioate | intracellular | 1.2.1.-, 1.2.1.32, 1.2.1.85 | MetaCyc_GI1F_2978_MONOMER | -
4-Oxalocrotonate carboxy-lyase | H(+) + (3E)-2-oxohex-3-enedioate <=> CO(2) + 2-Hydroxy-2,4-pentadienoate | intracellular | 4.1.1.77 | - | -
4-Carboxymuconolactone carboxy-lyase | H(+) + 2-(carboxylatomethyl)-5-oxo-2,5-dihydro-2-furoate(2-) <=> CO(2) + 5-oxo-4,5-dihydro-2-furylacetate | intracellular | 4.1.1.44 | - | -
R05078 | H2O + 4-Methylene-2-oxoglutarate <=> 4-hydroxy-4-methyl-2-oxoglutarate(2-) | intracellular | 4.2.1.- | Francci3_2456 | -
2-Carboxy-2,5-dihydro-5-oxofuran-2-acetate lyase (decyclizing) | H(+) + 3-carboxy-cis,cis-muconate(3-) <=> 2-(carboxylatomethyl)-5-oxo-2,5-dihydro-2-furoate(2-) | intracellular | 5.5.1.2 | Francci3_0150 or MetaCyc_GI1F_155_MONOMER | -
R05601 | H2O + 2,3-didehydropimeloyl-CoA <=> 3-hydroxypimeloyl-CoA(5-) | intracellular | 4.2.1.- | Francci3_2456 | -
Protocatechuate:oxygen 3,4-oxidoreductase (decyclizing) | 2 H(+) + 3-carboxy-cis,cis-muconate(3-) <=> 3,4-dihydroxybenzoate + dioxygen | intracellular | 1.13.11.3 | - | -

Subsystem: Benzoate degradation